peptidoglycan recycling I in an organism or community that the file does not name
Subsystem of output_orthofinder_from_sf301 (PaulineGHG/aucomana), a genome-scale metabolic model of an organism or community that the file does not name. It holds 4 reactions and 5 genes.

1. N-acetyl glucosamine-1-phosphate uridyltransferase
   UTP + H+ + N-acetyl-α-D-glucosamine 1-phosphate -> UDP-N-acetyl-α-D-glucosamine + diphosphate  (cytosol)
   Genes: EcHS_A3945

2. UDP-N-glucosamine 1-carboxyvinyltransferase
   UDP-N-acetyl-α-D-glucosamine + phosphoenolpyruvate -> UDP-N-acetyl-α-D-glucosamine-enolpyruvate + phosphate  (cytosol)
   Genes: EcHS_A3382

3. UDP-N-acetylenolpyruvoylglucosamine reductase
   H+ + NADPH + UDP-N-acetyl-α-D-glucosamine-enolpyruvate -> NADP+ + UDP-N-acetyl-α-D-muramate  (cytosol)
   Genes: EcHS_A4206

4. N-acetylglucosamine-6-phosphate deacetylase
   N-acetyl-D-glucosamine 6-phosphate + H2O -> D-glucosamine 6-phosphate + acetate  (cytosol)
   Genes: (EcHS_A3327) or (EcHS_A0721)